iEcDH1_1363 (pascalaldo/bigg_models_data): Cofactor and Prosthetic Group Biosynthesis (part 1 of 2)
Organism: an organism or community that the file does not name
228 reactions and 179 genes.
The model file names no subsystems; reactions are grouped by the subsystem or pathway that their identifiers have in BiGG, VMH, KEGG or MetaCyc, so a group may be only a fragment of its pathway.

1. acyl-carrier protein synthase, EC 2.7.8.7
   apoprotein + CoA -> acyl carrier protein + H+ + Adenosine 3',5'-bisphosphate  (cytosol)
   Genes: EcDH1_0240 or EcDH1_1105

2. 4-amino-4-deoxychorismate synthase, EC 2.6.1.85
   chorismate + L-Glutamine -> 4-amino-4-deoxychorismate + L-Glutamate  (cytosol)
   Genes: EcDH1_0352 and EcDH1_1831

3. 4-aminobenzoate synthase, EC 4.1.3.38
   4-amino-4-deoxychorismate -> 4-Aminobenzoate + H+ + Pyruvate  (cytosol)
   Genes: EcDH1_2551

4. dihydropteroate synthase, EC 2.5.1.15
   4-Aminobenzoate + 6-hydroxymethyl-dihydropterin pyrophosphate -> Dihydropteroate + Diphosphate  (cytosol)
   Genes: EcDH1_0530

5. dihydrofolate synthase, EC 6.3.2.12, 6.3.2.17
   ATP + Dihydropteroate + L-Glutamate -> ADP + 7,8-Dihydrofolate + H+ + Phosphate  (cytosol)
   Genes: EcDH1_1341

6. dihydrofolate reductase, EC 1.5.1.3
   7,8-Dihydrofolate + H+ + NADPH <-> NADP+ + 5,6,7,8-Tetrahydrofolate  (cytosol)
   Genes: EcDH1_2037 or EcDH1_3551

7. 1-deoxy-D-xylulose 5-phosphate synthase, EC 2.2.1.7
   Glyceraldehyde 3-phosphate + H+ + Pyruvate -> CO2 + 1-deoxy-D-xylulose 5-phosphate  (cytosol)
   Genes: EcDH1_3189

8. 1-deoxy-D-xylulose reductoisomerase, EC 1.1.1.267
   1-deoxy-D-xylulose 5-phosphate + H+ + NADPH -> 2-C-methyl-D-erythritol 4-phosphate + NADP+  (cytosol)
   Genes: EcDH1_3430

9. 2-C-methyl-D-erythritol 4-phosphate cytidylyltransferase, EC 2.7.7.60
   2-C-methyl-D-erythritol 4-phosphate + CTP + H+ -> 4-(cytidine 5'-diphospho)-2-C-methyl-D-erythritol + Diphosphate  (cytosol)
   Genes: EcDH1_0941

10. 4-(cytidine 5'-diphospho)-2-C-methyl-D-erythritol kinase, EC 2.7.1.148
   4-(cytidine 5'-diphospho)-2-C-methyl-D-erythritol + ATP -> 2-phospho-4-(cytidine 5'-diphospho)-2-C-methyl-D-erythritol + ADP + H+  (cytosol)
   Genes: EcDH1_2439

11. 2-C-methyl-D-erythritol 2,4-cyclodiphosphate synthase, EC 4.6.1.12
   2-phospho-4-(cytidine 5'-diphospho)-2-C-methyl-D-erythritol -> 2-C-methyl-D-erythritol 2,4-cyclodiphosphate + CMP  (cytosol)
   Genes: EcDH1_0942

12. 2C-methyl-D-erythritol 2,4 cyclodiphosphate dehydratase
   2-C-methyl-D-erythritol 2,4-cyclodiphosphate + 2 Flavodoxin reduced + H+ -> 2 flavodoxin semi oxidized + 1-hydroxy-2-methyl-2-(E)-butenyl 4-diphosphate + H2O  (cytosol)
   Genes: (EcDH1_0797 and EcDH1_1153) or (EcDH1_2953 and EcDH1_1153)

13. 1-hydroxy-2-methyl-2-(E)-butenyl 4-diphosphate reductase (dmpp), EC 1.17.1.2
   1-hydroxy-2-methyl-2-(E)-butenyl 4-diphosphate + H+ + NADH -> Dimethylallyl diphosphate + H2O + NAD+  (cytosol)
   Genes: EcDH1_3570

14. dimethylallyltranstransferase, EC 2.5.1.1
   Dimethylallyl diphosphate + Isopentenyl diphosphate -> Geranyl diphosphate + Diphosphate  (cytosol)
   Genes: EcDH1_3188

15. geranyltranstransferase, EC 2.5.1.10
   Geranyl diphosphate + Isopentenyl diphosphate -> Farnesyl diphosphate + Diphosphate  (cytosol)
   Genes: EcDH1_3188

16. Heme O synthase, EC 2.5.1.-
   Farnesyl diphosphate + H2O + Protoheme -> Heme O + Diphosphate  (cytosol)
   Genes: EcDH1_3181

17. Octaprenyl pyrophosphate synthase, EC 2.5.1.90
   Farnesyl diphosphate + 5 Isopentenyl diphosphate -> all-trans-Octaprenyl diphosphate + 5 Diphosphate  (cytosol)
   Genes: EcDH1_0520

18. 1,4-dihydroxy-2-naphthoate octaprenyltransferase, EC 2.5.1.74
   1,4-Dihydroxy-2-naphthoate + H+ + all-trans-Octaprenyl diphosphate -> 2-Demethylmenaquinol 8 + CO2 + Diphosphate  (cytosol)
   Genes: EcDH1_4055

19. S-adenosylmethione:2-demthylmenaquinole methyltransferase (menaquinone 8), EC 2.1.1.163
   2-Demethylmenaquinol 8 + S-Adenosyl-L-methionine -> S-Adenosyl-L-homocysteine + H+ + Menaquinol 8  (cytosol)
   Genes: EcDH1_4146

20. Hydroxybenzoate octaprenyltransferase, EC 2.5.1.39
   4-Hydroxybenzoate + all-trans-Octaprenyl diphosphate -> 3-Octaprenyl-4-hydroxybenzoate + Diphosphate  (cytosol)
   Genes: EcDH1_3953

21. Octaprenyl-hydroxybenzoate decarboxylase, EC 4.1.1.98
   3-Octaprenyl-4-hydroxybenzoate + H+ -> 2-Octaprenylphenol + CO2  (cytosol)
   Genes: EcDH1_4138 and EcDH1_1345

22. 2-Octaprenylphenol hydroxylase
   2-Octaprenylphenol + 0.5 O2 -> 2-Octaprenyl-6-hydroxyphenol  (cytosol)
   Genes: EcDH1_4144

23. 2-octaprenyl-6-hydroxyphenol methylase, EC 2.1.1.222
   2-Octaprenyl-6-hydroxyphenol + S-Adenosyl-L-methionine -> 2-Octaprenyl-6-methoxyphenol + S-Adenosyl-L-homocysteine + H+  (cytosol)
   Genes: EcDH1_1427

24. 2-octaprenyl-6-methoxyphenol hydroxylase
   2-Octaprenyl-6-methoxyphenol + 0.5 O2 -> 2-Octaprenyl-6-methoxy-1,4-benzoquinol  (cytosol)
   Genes: EcDH1_0785

25. 2-Octaprenyl-6-methoxy-benzoquinol methylase, EC 2.1.1.201
   2-Octaprenyl-6-methoxy-1,4-benzoquinol + S-Adenosyl-L-methionine -> 2-Octaprenyl-3-methyl-6-methoxy- 1,4-benzoquinol + S-Adenosyl-L-homocysteine + H+  (cytosol)
   Genes: EcDH1_4146

26. 2-Octaprenyl-3-methyl-6-methoxy-1,4-benzoquinol hydroxylase
   2-Octaprenyl-3-methyl-6-methoxy- 1,4-benzoquinol + 0.5 O2 -> 2-Octaprenyl-3-methyl-5-hydroxy-6-methoxy-1,4-benzoquinol  (cytosol)
   Genes: EcDH1_2964

27. 3-Dimethylubiquinonol 3-methyltransferase, EC 2.1.1.64
   2-Octaprenyl-3-methyl-5-hydroxy-6-methoxy-1,4-benzoquinol + S-Adenosyl-L-methionine -> S-Adenosyl-L-homocysteine + H+ + Ubiquinol-8  (cytosol)
   Genes: EcDH1_1427

28. 2-Octaprenyl-3-methyl-6-methoxy-1,4-benzoquinol hydroxylase (anaerobic)
   2-Octaprenyl-3-methyl-6-methoxy- 1,4-benzoquinol + 2 ATP + 3 H2O + NAD+ -> 2-Octaprenyl-3-methyl-5-hydroxy-6-methoxy-1,4-benzoquinol + 2 ADP + 3 H+ + NADH + 2 Phosphate  (cytosol)

29. 2-octaprenyl-6-methoxyphenol hydroxylase (anaerobic)
   2-Octaprenyl-6-methoxyphenol + 2 ATP + 3 H2O + NAD+ -> 2-Octaprenyl-6-methoxy-1,4-benzoquinol + 2 ADP + 3 H+ + NADH + 2 Phosphate  (cytosol)

30. 2-Octaprenylphenol hydroxylase (anaerobic)
   2-Octaprenylphenol + 2 ATP + 3 H2O + NAD+ -> 2-Octaprenyl-6-hydroxyphenol + 2 ADP + 3 H+ + NADH + 2 Phosphate  (cytosol)

31. Undecaprenyl diphosphate synthase, EC 2.5.1, 2.5.1.31, 2.5.1.
   Farnesyl diphosphate + 8 Isopentenyl diphosphate -> 8 Diphosphate + Undecaprenyl diphosphate  (cytosol)
   Genes: EcDH1_3429

32. isopentenyl-diphosphate D-isomerase, EC 5.3.3.2
   Isopentenyl diphosphate <-> Dimethylallyl diphosphate  (cytosol)
   Genes: EcDH1_0803

33. 1-hydroxy-2-methyl-2-(E)-butenyl 4-diphosphate reductase (ipdp), EC 1.17.1.2
   1-hydroxy-2-methyl-2-(E)-butenyl 4-diphosphate + H+ + NADH -> H2O + Isopentenyl diphosphate + NAD+  (cytosol)
   Genes: EcDH1_3570

34. 2C methyl D erythritol 2 4 cyclodiphosphate dehydratase
   2-C-methyl-D-erythritol 2,4-cyclodiphosphate + NADH -> 1-hydroxy-2-methyl-2-(E)-butenyl 4-diphosphate + H2O + NAD+  (cytosol)
   Genes: EcDH1_1153

35. Pyridoxine 5'-phosphate synthase
   1-deoxy-D-xylulose 5-phosphate + NAD+ + O-Phospho-4-hydroxy-L-threonine -> CO2 + 2 H2O + H+ + NADH + Pyridoxine 5'-phosphate + Phosphate  (cytosol)
   Genes: EcDH1_3547 and EcDH1_1104

36. pyridoxine 5'-phosphate oxidase (anaerboic
   NAD+ + Pyridoxine 5'-phosphate -> H+ + NADH + Pyridoxal 5'-phosphate  (cytosol)

37. D-alanine transaminase
   D-Alanine + Pyridoxal 5'-phosphate -> Pyridoxamine 5'-phosphate + Pyruvate  (cytosol)
   Genes: EcDH1_1117 or EcDH1_2772

38. hypothetical enyme, EC 3.1.3.74
   H2O + Pyridoxamine 5'-phosphate -> Phosphate + Pyridoxamine  (cytosol)

39. pyridoxamine kinase, EC 2.7.1.35
   ATP + Pyridoxamine -> ADP + H+ + Pyridoxamine 5'-phosphate  (cytosol)
   Genes: EcDH1_1243

40. pyridoxamine 5'-phosphate oxidase, EC 1.4.3.5
   H2O + O2 + Pyridoxamine 5'-phosphate -> Hydrogen peroxide + Ammonium + Pyridoxal 5'-phosphate  (cytosol)
   Genes: EcDH1_2002

41. alanine transaminase
   L-Alanine + Pyridoxal 5'-phosphate -> Pyridoxamine 5'-phosphate + Pyruvate  (cytosol)
   Genes: EcDH1_2772 or EcDH1_1117

42. Pyridoxal 5-phosphate phosphatase, EC 3.1.3.74
   H2O + Pyridoxal 5'-phosphate -> Phosphate + Pyridoxal  (cytosol)
   Genes: EcDH1_3163 or EcDH1_4153 or EcDH1_2876

43. pyridoxal kinase, EC 2.7.1.35
   ATP + Pyridoxal -> ADP + H+ + Pyridoxal 5'-phosphate  (cytosol)
   Genes: EcDH1_2004 or EcDH1_1243

44. pyridoxine 5'-phosphate oxidase, EC 1.4.3.5
   O2 + Pyridoxine 5'-phosphate -> Hydrogen peroxide + Pyridoxal 5'-phosphate  (cytosol)
   Genes: EcDH1_2002

45. Pyridoxine 5-phosphate phosphatase, EC 3.1.3.74
   H2O + Pyridoxine 5'-phosphate -> Phosphate + Pyridoxine  (cytosol)
   Genes: EcDH1_2876

46. pyridoxine kinase, EC 2.7.1.35
   ATP + Pyridoxine -> ADP + H+ + Pyridoxine 5'-phosphate  (cytosol)
   Genes: EcDH1_1243

47. thiazole phosphate synthesis
   ATP + dehydroglycine + 1-deoxy-D-xylulose 5-phosphate + H+ + IscS with bound sulfur + NADPH -> 4-Methyl-5-(2-phosphoethyl)-thiazole + AMP + CO2 + 2 H2O + IscS sulfur acceptor protein + NADP+ + Diphosphate  (cytosol)
   Genes: EcDH1_1138 and EcDH1_4002 and EcDH1_4005 and EcDH1_3186 and EcDH1_4003

48. thiamine-phosphate diphosphorylase, EC 2.5.1.3
   2-Methyl-4-amino-5-hydroxymethylpyrimidine diphosphate + 4-Methyl-5-(2-phosphoethyl)-thiazole + H+ -> Diphosphate + Thiamin monophosphate  (cytosol)
   Genes: EcDH1_4001

49. thiamine-phosphate kinase, EC 2.7.4.16
   ATP + Thiamin monophosphate -> ADP + Thiamine diphosphate  (cytosol)
   Genes: EcDH1_3192

50. thiamin pyrophosphatase, EC 3.6.1, 3.6.1.-, 3.6.1.15
   H2O + Thiamine diphosphate -> H+ + Phosphate + Thiamin monophosphate  (cytosol)
   Genes: EcDH1_2513

51. ThDP adenylyl transferase, EC 2.7.7
   ADP + H+ + Thiamine diphosphate -> adenosine thiamine triphosphate + Phosphate  (cytosol)

52. ISC Cysteine desulfuration
   L-Cysteine + IscS sulfur acceptor protein -> L-Alanine + IscS with bound sulfur  (cytosol)
   Genes: EcDH1_1138

53. 8-amino-7-oxononanoate synthase, EC 2.3.1.47
   L-Alanine + Pimeloyl-[acyl-carrier protein] -> 8-Amino-7-oxononanoate + acyl carrier protein + CO2  (cytosol)
   Genes: EcDH1_2866

54. adenosylmethionine-8-amino-7-oxononanoate transaminase, EC 2.6.1.62
   8-Amino-7-oxononanoate + S-Adenosyl-L-methionine <-> S-Adenosyl-4-methylthio-2-oxobutanoate + 7,8-Diaminononanoate  (cytosol)
   Genes: EcDH1_2868

55. dethiobiotin synthase, EC 6.3.3.3
   ATP + CO2 + 7,8-Diaminononanoate -> ADP + Dethiobiotin + 3 H+ + Phosphate  (cytosol)
   Genes: EcDH1_2864

56. Biotin synthase
   [2Fe-2S] iron-sulfur cluster + S-Adenosyl-L-methionine + Dethiobiotin -> [2Fe-1S] desulfurated iron-sulfur cluster + Biotin + 5'-Deoxyadenosine + H+ + L-Methionine  (cytosol)
   Genes: EcDH1_2867

57. ISC [2Fe-2S] regeneration
   [2Fe-1S] desulfurated iron-sulfur cluster + IscS with bound sulfur + IscU scaffold protein -> 4 H+ + IscS sulfur acceptor protein + IscU with bound [2Fe-2S] cluster  (cytosol)
   Genes: EcDH1_1138 and EcDH1_1139

58. ISC [2Fe-2S] Synthesis II
   FADH2 + 2 Fe2+ + 2 IscS with bound sulfur + IscU with bound [2Fe-2S] cluster -> FAD + 6 H+ + 2 IscS sulfur acceptor protein + IscU with two bound [2Fe-2S] clusters  (cytosol)
   Genes: EcDH1_4172 and EcDH1_1138 and EcDH1_1139

59. ISC [4Fe-4S] Reduction
   FADH2 + 2 H+ + IscU with two bound [2Fe-2S] clusters -> FAD + IscU with bound [4Fe-4S] cluster  (cytosol)
   Genes: EcDH1_1139

60. ISC [4Fe-4S] Transfer
   4 H+ + IscU with bound [4Fe-4S] cluster -> [4Fe-4S] iron-sulfur cluster + IscU scaffold protein  (cytosol)
   Genes: EcDH1_1140 and EcDH1_1139

61. iron-sulfur cluster damage (peroxide, spontaneous)
   2 [4Fe-4S] iron-sulfur cluster + Hydrogen peroxide + 2 H+ -> 2 [3Fe-4S] damaged iron-sulfur cluster + 2 Fe3+ + 2 H2O  (cytosol)
   Genes: none (spontaneous)

62. iron-sulfur cluster repair
   [3Fe-4S] damaged iron-sulfur cluster + Fe2+ -> [4Fe-4S] iron-sulfur cluster  (cytosol)
   Genes: EcDH1_3784

63. iron-sulfur cluster damage (nitrous oxide, spontaneous)
   2 [4Fe-4S] iron-sulfur cluster + 2 H+ + 2 Nitric oxide -> 2 [3Fe-4S] damaged iron-sulfur cluster + 2 Fe3+ + H2O + Nitrous oxide  (cytosol)
   Genes: none (spontaneous)

64. Fe(III) reduction
   FADH2 + 2 Fe3+ -> FAD + 2 Fe2+ + 2 H+  (cytosol)
   Genes: EcDH1_4137

65. Ferrochelatase, EC 4.99.1.1
   Fe2+ + Protoporphyrin -> 2 H+ + Protoheme  (cytosol)
   Genes: EcDH1_3135

66. ISC [2Fe-2S] Synthesis
   FADH2 + 2 Fe2+ + 2 IscS with bound sulfur + IscU scaffold protein -> FAD + 6 H+ + 2 IscS sulfur acceptor protein + IscU with bound [2Fe-2S] cluster  (cytosol)
   Genes: EcDH1_4172 and EcDH1_1138 and EcDH1_1139

67. ISC [2Fe-2S] Transfer
   4 H+ + IscU with bound [2Fe-2S] cluster -> [2Fe-2S] iron-sulfur cluster + IscU scaffold protein  (cytosol)
   Genes: EcDH1_1140 and EcDH1_1139

68. SUF [2Fe-2S] Synthesis
   ATP + FADH2 + 2 Fe2+ + H2O + SufBCD scaffold complex + 2 SufSE with bound sulfur -> ADP + FAD + 7 H+ + Phosphate + SufBCD with bound [2Fe-2S] cluster + 2 SufSE sulfur acceptor complex  (cytosol)
   Genes: EcDH1_4172 and EcDH1_1959 and EcDH1_1960 and EcDH1_1961 and EcDH1_1963 and EcDH1_1962

69. SUF [2Fe-2S] Synthesis II
   ATP + FADH2 + 2 Fe2+ + H2O + SufBCD with bound [2Fe-2S] cluster + 2 SufSE with bound sulfur -> ADP + FAD + 7 H+ + Phosphate + SufBCD with two bound [2Fe-2S] clusters + 2 SufSE sulfur acceptor complex  (cytosol)
   Genes: EcDH1_4172 and EcDH1_1959 and EcDH1_1960 and EcDH1_1961 and EcDH1_1963 and EcDH1_1962

70. SUF [4Fe-4S] Reduction
   FADH2 + 2 H+ + SufBCD with two bound [2Fe-2S] clusters -> FAD + SufBCD with bound [4Fe-4S] cluster  (cytosol)
   Genes: EcDH1_1959 and EcDH1_1960 and EcDH1_1961

71. SUF [4Fe-4S] Transfer
   4 H+ + SufBCD with bound [4Fe-4S] cluster -> [4Fe-4S] iron-sulfur cluster + SufBCD scaffold complex  (cytosol)
   Genes: EcDH1_1958 and EcDH1_1959 and EcDH1_1960 and EcDH1_1961

72. Lipoate synthase
   [4Fe-4S] iron-sulfur cluster + 2 S-Adenosyl-L-methionine + H+ + NAD+ + octanoate (protein bound) -> [2Fe-2S] iron-sulfur cluster + 2 5'-Deoxyadenosine + 2 Fe2+ + lipoate (protein bound) + 2 L-Methionine + NADH  (cytosol)
   Genes: EcDH1_2998

73. 5'-deoxyadenosine nuclosidase
   5'-Deoxyadenosine + H2O -> 5'-deoxyribose + Adenine  (cytosol)
   Genes: EcDH1_3443

74. sirohydrochlorin ferrochelatase, EC 4.99.1.4
   Fe2+ + sirohydrochlorin -> 3 H+ + Siroheme  (cytosol)
   Genes: EcDH1_0344

75. SUF [2Fe-2S] regeneration
   [2Fe-1S] desulfurated iron-sulfur cluster + ATP + H2O + SufBCD scaffold complex + SufSE with bound sulfur -> ADP + 5 H+ + Phosphate + SufBCD with bound [2Fe-2S] cluster + SufSE sulfur acceptor complex  (cytosol)
   Genes: EcDH1_1959 and EcDH1_1960 and EcDH1_1961 and EcDH1_1963 and EcDH1_1962

76. SUF [2Fe-2S] Transfer
   4 H+ + SufBCD with bound [2Fe-2S] cluster -> [2Fe-2S] iron-sulfur cluster + SufBCD scaffold complex  (cytosol)
   Genes: EcDH1_1958 and EcDH1_1959 and EcDH1_1960 and EcDH1_1961

77. SUF Cysteine desulfuration
   L-Cysteine + SufSE sulfur acceptor complex -> L-Alanine + SufSE with bound sulfur  (cytosol)
   Genes: EcDH1_1963 and EcDH1_1962

78. MoaD sulfuration (nadh, assumed)
   IscS with bound sulfur + MoaD Protein with bound AMP + NADH -> AMP + IscS sulfur acceptor protein + MoaD Protein with thiocarboxylate + NAD+  (cytosol)
   Genes: EcDH1_1138 and EcDH1_2858

79. molybdopterin synthase
   cyclic pyranopterin monophosphate + Cu2+ + 2 MoaD Protein with thiocarboxylate -> 5 H+ + 2 MoaD Protein with carboxylate + molybdopterin  (cytosol)
   Genes: EcDH1_2858 and EcDH1_2857

80. molybdopterin synthase sulfurylase
   ATP + H+ + MoaD Protein with carboxylate -> MoaD Protein with bound AMP + Diphosphate  (cytosol)
   Genes: EcDH1_2816

81. molybdopterin adenylyltransferase, EC 2.7.7.75
   ATP + H+ + molybdopterin -> adenylated molybdopterin + Diphosphate  (cytosol)
   Genes: EcDH1_3587

82. bis-molybdenum cofactor synthase
   molybdenum cofactor + adenylated molybdopterin -> AMP + bis-molybdenum cofactor + Cu2+  (cytosol)
   Genes: EcDH1_2815

83. bis-molybdopterin guanine dinucleotide synthase (single GDP)
   bis-molybdenum cofactor + GTP + H+ -> bis-molybdopterin mono-guanine dinucleotide + Diphosphate  (cytosol)
   Genes: EcDH1_4129 or (EcDH1_4129 and EcDH1_4130)

84. bis-molybdopterin guanine dinucleotide synthase
   bis-molybdopterin mono-guanine dinucleotide + GTP + H+ -> bis-molybdopterin guanine dinucleotide + Diphosphate  (cytosol)
   Genes: EcDH1_4129 or (EcDH1_4129 and EcDH1_4130)

85. tungsten bispterin cofactor synthase
   adenylated molybdopterin + tungsten binding cofactor -> AMP + tungsten bispterin cofactor + Cu2+  (cytosol)
   Genes: EcDH1_2815

86. tungsten bispterin guanine dinucleotide synthase (single GDP)
   tungsten bispterin cofactor + GTP + H+ -> tungsten bispterin cofactor mono-guanine dinucleotide + Diphosphate  (cytosol)
   Genes: EcDH1_4129 or (EcDH1_4129 and EcDH1_4130)

87. tungsten bispterin guanine dinucleotide synthase
   tungsten bispterin cofactor mono-guanine dinucleotide + GTP + H+ -> tungsten bispterin cofactor guanine dinucleotide + Diphosphate  (cytosol)
   Genes: EcDH1_4129 or (EcDH1_4129 and EcDH1_4130)

88. molybdenum cofactor synthase
   2 H+ + Molybdate + adenylated molybdopterin -> AMP + Cu2+ + H2O + molybdenum cofactor  (cytosol)
   Genes: EcDH1_2815

89. molybdopterin cytidine dinucleotide synthase
   CTP + H+ + molybdenum cofactor -> molybdopterin cytosine dinucleotide + Diphosphate  (cytosol)
   Genes: EcDH1_0815

90. molybdopterin guanine dinucleotide synthase
   GTP + H+ + molybdenum cofactor -> molybdopterin guanine dinucleotide + Diphosphate  (cytosol)
   Genes: EcDH1_4129 or (EcDH1_4129 and EcDH1_4130)

91. tungsten pterin cofactor synthase
   2 H+ + adenylated molybdopterin + tungstate -> AMP + Cu2+ + H2O + tungsten binding cofactor  (cytosol)
   Genes: EcDH1_2815

92. thiazole phosphate synthesis
   ATP + L-Cysteine + 1-deoxy-D-xylulose 5-phosphate + L-Tyrosine -> 4-Hydroxy-benzyl-alcohol + 4-Methyl-5-(2-phosphoethyl)-thiazole + L-Alanine + AMP + CO2 + H2O + H+ + Diphosphate  (cytosol)
   Genes: EcDH1_1138 and EcDH1_4002 and (EcDH1_4005 and EcDH1_4004) and EcDH1_3186 and EcDH1_4003

93. gamma-glutamylcysteine synthetase, EC 6.3.2.2
   ATP + L-Cysteine + L-Glutamate -> ADP + gamma-L-Glutamyl-L-cysteine + H+ + Phosphate  (cytosol)
   Genes: EcDH1_0996

94. glutathione synthetase, EC 6.3.2.3
   ATP + gamma-L-Glutamyl-L-cysteine + Glycine -> ADP + Reduced glutathione + H+ + Phosphate  (cytosol)
   Genes: EcDH1_0748

95. formaldehyde glutathione ligase (spontaneous), EC 4.4.1.22
   Formaldehyde + Reduced glutathione <-> hydroxymethylglutathione  (cytosol)
   Genes: none (spontaneous)

96. formaldehyde dehydrogenase, EC 1.1.1, 1.1.1.284
   hydroxymethylglutathione + NAD+ <-> S-Formylglutathione + H+ + NADH  (cytosol)
   Genes: EcDH1_3250

97. S-Formylglutathione hydralase, EC 3.1.2.12
   S-Formylglutathione + H2O -> Formate + Reduced glutathione + H+  (cytosol)
   Genes: EcDH1_1504 or EcDH1_3251

98. glutathione oxidoreductase, EC 1.8.1.7
   Oxidized glutathione + H+ + NADPH <-> 2 Reduced glutathione + NADP+  (cytosol)
   Genes: EcDH1_0215

99. Glutamyl-tRNA synthetase, EC 6.1.1, 6.1.1.17, 6.1.1.24
   ATP + L-Glutamate + tRNA (Glu) -> AMP + L-Glutamyl-tRNA(Glu) + Diphosphate  (cytosol)
   Genes: EcDH1_1259

100. glutamyl-tRNA reductase, EC 1.2.1.70
   L-Glutamyl-tRNA(Glu) + H+ + NADPH -> L-Glutamate 1-semialdehyde + NADP+ + tRNA (Glu)  (cytosol)
   Genes: EcDH1_2437

101. glutamate-1-semialdehyde aminotransferase, EC 5.4.3.8
   L-Glutamate 1-semialdehyde <-> 5-Amino-4-oxopentanoate  (cytosol)
   Genes: EcDH1_3448

102. porphobilinogen synthase, EC 4.2.1.24
   2 5-Amino-4-oxopentanoate -> 2 H2O + H+ + Porphobilinogen  (cytosol)
   Genes: EcDH1_3238

103. hydroxymethylbilane synthase, EC 2.5.1.61, 4.3.1.8
   H2O + 4 Porphobilinogen -> Hydroxymethylbilane + 4 Ammonium  (cytosol)
   Genes: EcDH1_4174

104. uroporphyrinogen-III synthase, EC 4.2.1.75
   Hydroxymethylbilane -> H2O + Uroporphyrinogen III  (cytosol)
   Genes: EcDH1_4175

105. uroporphyrinogen methyltransferase, EC 2.1.1.107
   2 S-Adenosyl-L-methionine + Uroporphyrinogen III -> 2 S-Adenosyl-L-homocysteine + dihydrosirohydrochlorin + H+  (cytosol)
   Genes: EcDH1_4176 or EcDH1_0344

106. sirohydrochlorin dehydrogenase (NAD), EC 1.3.1.76
   dihydrosirohydrochlorin + NAD+ -> H+ + NADH + sirohydrochlorin  (cytosol)
   Genes: EcDH1_0344

107. Sirohydrochlorin cobaltochelatase, EC 4.99.1.3
   Co2+ + dihydrosirohydrochlorin -> Cobalt-precorrin-2 + 2 H+  (cytosol)
   Genes: EcDH1_0344

108. uroporphyrinogen decarboxylase (uroporphyrinogen III), EC 4.1.1.37
   4 H+ + Uroporphyrinogen III -> 4 CO2 + Coproporphyrinogen III  (cytosol)
   Genes: EcDH1_3997